Phosphotransferase system (PTS) - Alteromonas macleodii ATCC 27126
KEGG pathway amac02060
Organism: Alteromonas macleodii ATCC 27126 (Prokaryotes > Bacteria > other Gammaproteobacteria > Alteromonas)
The steps and any description are KEGG's general ones. This genome's genes are matched to them by orthology.
Class: Environmental Information Processing > Membrane transport

Interactions and regulation (reference wiring, genes placed by orthology)
- Key: -> activation, -| inhibition, => induced expression, =| repressed expression, --- binding, -+- dissociation, ..> indirect effect, -/- lost interaction, ... state change.
- D-Glucose is linked to MASE_07030 [crr] (relation type not given)
- MASE_07030 [crr] is linked to D-Glucose 6-phosphate (relation type not given)
- Maltose/D-Glucose is linked to MASE_07030 [crr] (relation type not given)
- MASE_07030 [crr] is linked to Maltose 6'-phosphate/D-Glucose 6-phosphate (relation type not given)
- MASE_02505 [ptsP] -> MASE_03345 [ptsO] (phosphorylation)
- MASE_03345 [ptsO] -> MASE_03355 [ptsN] (phosphorylation)
- Arbutin/Salicin/Cellobiose is linked to MASE_07030 [crr] (relation type not given)
- MASE_07030 [crr] is linked to Arbutin 6-phosphate/Salicin 6-phosphate/6-Phospho-beta-D-glucosyl-(1,4)-D-glucose (relation type not given)
- Nitrogen is linked to MASE_03355 [ptsN] (relation type not given)
- alpha,alpha-Trehalose is linked to MASE_07030 [crr] (relation type not given)
- MASE_07030 [crr] is linked to alpha,alpha'-Trehalose 6-phosphate (relation type not given)
- N-Acetylmuramate is linked to MASE_07030 [crr] (relation type not given)
- MASE_07030 [crr] is linked to N-Acetylmuramic acid 6-phosphate (relation type not given)

Genes
- MASE_07030: hypothetical protein [K02777; EC 2.7.1.-]
- MASE_02505: phosphoenolpyruvate-protein phosphotransferase PtsP [K08484; EC 2.7.3.9]
- MASE_03345: phosphocarrier protein NPR [K08485]
- MASE_03355: nitrogen regulatory IIA protein [K02806; EC 2.7.1.-]
